Iron uptake and metabolism in an organism or community that the file does not name
Subsystem of 17_03182016 (cdanielmachado/kefir_paper), a genome-scale metabolic model of an organism or community that the file does not name. It holds 4 reactions and 1 gene.
The model file names no subsystems; reactions are grouped by the subsystem or pathway that their identifiers have in BiGG, VMH, KEGG or MetaCyc, so a group may be only a fragment of its pathway.

- Ferrypyoverdine P putida KT2440 specific [extracellular space] + H+ [periplasm] -> Ferrypyoverdine P putida KT2440 specific [periplasm] + H+ [cytosol]. Ferrypioverdine  Pputida specific  Ton dependent transport, no gene assigned.
- 2 Ferrypyoverdine P putida KT2440 specific + Reduced pyrroloquinoline-quinone <-> 2 Fe2+ + 2 H+ + Pyrroloquinoline-quinone + 2 Pyoverdine P putida specific in the periplasm. Ferrypyoverdine  dissociation reduction  Pputida specific, no gene assigned.
- ATP [cytosol] + H2O [cytosol] + Pyoverdine P putida specific [periplasm] -> ADP [cytosol] + H+ [cytosol] + Phosphate [cytosol] + Pyoverdine P putida specific [extracellular space]. Pyoverdine export system, encoded by PROKKA_01090.
- Iron (Fe3+) + Pyoverdine P putida specific <-> Ferrypyoverdine P putida KT2440 specific in the extracellular space. Ferripyoverdine complex formation  P putida KT2440 specific, spontaneous (no gene).